Organism: Bos taurus
Category: Metabolic

Summary:
A triglyceride (TG, triacylglycerol, TAG, or triacylglyceride) is an ester derived from glycerol and three fatty acids. Triglycerides are the main constituents of body fat in humans and other animals, as well as vegetable fat. They are also present in the blood to enable the bidirectional transference of adipose fat and blood glucose from the liver, and are a major component of human skin oils (Wikipedia). De novo biosynthesis of triglycerides is also known as the phosphatidic acid pathway, and it is mainly associated with the liver and adipose tissue. All membrane-localized enzymes are coloured dark green in the image. First, dihydroxyacetone phosphate (or glycerone phosphate) from glycolysis is used by the cytosolic enzyme glycerol-3-phosphate dehydrogenase [NAD(+)] to synthesize sn-glycerol 3-phosphate. Second, the mitochondrial outer membrane enzyme glycerol-3-phosphate acyltransferase esterifies an acyl-group to the sn-1 position of sn-glycerol 3-phosphate to form 1-acyl-sn-glycerol 3-phosphate (lysophosphatidic acid or LPA). The next three steps are localized to the endoplasmic reticulum membrane. The enzyme 1-acyl-sn-glycerol-3-phosphate acyltransferase converts LPA into phosphatidic acid (1,2-diacyl-sn-glycerol 3-phosphate) by esterifying an acyl-group to the sn-2 position of the glycerol backbone. Next, magnesium-dependent phosphatidate phosphatase catalyzes the conversion of phosphatidic acid into diacylglycerol. Last, the enzyme diacylglycerol O-acyltransferase synthesizes triacylglycerol from diacylglycerol and a fatty acyl-CoA.

Proteins:
Glycerol-3-phosphate dehydrogenase [NAD(+)], cytoplasmic (GPD1, Q5EA88); Dihydroxyacetone phosphate acyltransferase (GNPAT, A4IF87); Lipin 1 (LPIN1, E1BPE8); Diacylglycerol O-acyltransferase 1 (DGAT1, Q8MK44); 1-acyl-sn-glycerol-3-phosphate acyltransferase alpha (AGPAT1, Q95JH2)

Metabolites:
Clupanodonoyl-CoA; Coenzyme A; DG(18:2(9Z,12Z)/20:4(8Z,11Z,14Z,17Z)/0:0); Dihydroxyacetone phosphate; Eicosatetraenoyl-CoA; Glycerol 3-phosphate; Hydrogen Ion; LPA(18:2(9Z,12Z)/0:0); Linoleoyl-CoA; NAD; NADH; PA(18:2(9Z,12Z)/20:4(8Z,11Z,14Z,17Z)); Phosphate; TG(18:2(9Z,12Z)/20:4(8Z,11Z,14Z,17Z)/22:5(7Z,10Z,13Z,16Z,19Z)); Water

Reactions and transport:
1. NADH + Dihydroxyacetone phosphate + Hydrogen Ion => NAD + Glycerol 3-phosphate; catalyst: Glycerol-3-phosphate dehydrogenase [NAD(+)], cytoplasmic (GPD1)
2. Linoleoyl-CoA + Glycerol 3-phosphate => Coenzyme A + LPA(18:2(9Z,12Z)/0:0); catalyst: Dihydroxyacetone phosphate acyltransferase (GNPAT)
3. Transport: LPA(18:2(9Z,12Z)/0:0) [Mitochondrial Outer Membrane] => LPA(18:2(9Z,12Z)/0:0) [Endoplasmic Reticulum Membrane]
4. LPA(18:2(9Z,12Z)/0:0) + Eicosatetraenoyl-CoA => Coenzyme A + PA(18:2(9Z,12Z)/20:4(8Z,11Z,14Z,17Z)); catalyst: 1-acyl-sn-glycerol-3-phosphate acyltransferase alpha (AGPAT1)
5. Water + PA(18:2(9Z,12Z)/20:4(8Z,11Z,14Z,17Z)) => DG(18:2(9Z,12Z)/20:4(8Z,11Z,14Z,17Z)/0:0) + Phosphate; catalyst: Lipin 1 (LPIN1)
6. Clupanodonoyl-CoA + DG(18:2(9Z,12Z)/20:4(8Z,11Z,14Z,17Z)/0:0) => Coenzyme A + TG(18:2(9Z,12Z)/20:4(8Z,11Z,14Z,17Z)/22:5(7Z,10Z,13Z,16Z,19Z)); catalyst: Diacylglycerol O-acyltransferase 1 (DGAT1)

Linked pathways:
Glycolysis via Dihydroxyacetone phosphate

Pathway: De Novo Triacylglycerol Biosynthesis TG(18:2(9Z,12Z)/20:4(8Z,11Z,14Z,17Z)/22:5(7Z,10Z,13Z,16Z,19Z)) (SMP0075552, PW076568)